One subsystem of EMBL GEMs Acetivibrio ethanolgignens ACET 33324, a genome-scale metabolic model of Acetivibrio ethanolgignens ACET 33324: 9 reactions and 10 genes.
The model file names no subsystems; reactions are grouped by the subsystem or pathway that their identifiers have in BiGG, VMH, KEGG or MetaCyc, so a group may be only a fragment of its pathway.

1. D-serine dehydrogenase
   NADP+ + D-Serine <-> 2-Aminomalonate semialdehyde + H+ + NADPH  (cytosol)
   Genes: WP_058353967.1

2. L-serine dehydrogenase, EC 1.1.1.276
   NADP+ + L-Serine <-> 2-Aminomalonate semialdehyde + H+ + NADPH  (cytosol)
   Genes: WP_058353967.1

3. Glycerate kinase, EC 2.7.1.31
   ATP + (R)-Glycerate -> D-Glycerate 2-phosphate + ADP + H+  (cytosol)
   Genes: WP_058351325.1

4. Phosphoglycerate dehydrogenase, EC 1.1.1.95
   3-Phospho-D-glycerate + NAD+ -> 3-Phosphohydroxypyruvate + H+ + NADH  (cytosol)
   Genes: WP_058353307.1 or WP_058354255.1

5. Phosphoserine transaminase, EC 2.6.1.52
   3-Phosphohydroxypyruvate + L-Glutamate -> 2-Oxoglutarate + O-Phospho-L-serine  (cytosol)
   Genes: WP_058354254.1

6. Phosphoserine phosphatase (L-serine), EC 3.1.3.3
   H2O + O-Phospho-L-serine -> Phosphate + L-Serine  (cytosol)
   Genes: WP_058352563.1

7. Glycine hydroxymethyltransferase, reversible, EC 2.1.2.1
   L-Serine + 5,6,7,8-Tetrahydrofolate <-> Glycine + H2O + 5,10-Methylenetetrahydrofolate  (cytosol)
   Genes: WP_058351739.1

8. Glycine C-acetyltransferase, EC 2.3.1.37
   Acetyl-CoA + Glycine <-> L-2-Amino-3-oxobutanoate + CoA  (cytosol)

9. L-serine deaminase, EC 4.3.1.19
   L-Serine -> Ammonium + Pyruvate  (cytosol)
   Genes: WP_058351674.1 or (WP_058353366.1 and WP_058353367.1)

Subsystem: Glycine and Serine Metabolism